One subsystem of Path2Models BMID000000141490, a genome-scale metabolic model of Metallosphaera sedula (strain ATCC 51363 / DSM 5348): 1 reaction and 3 genes.
The model assigns no subsystems; reactions are grouped by the KEGG pathway of their KEGG reaction, so a group may be only a fragment of its pathway. Arrows are two-way because the pipeline did not curate directions.

1. Acetyl-CoA:carbon-dioxide ligase (ADP-forming), EC 6.4.1.2
   H(+) + malonyl-CoA(5-) + ADP + phosphate ⇌ acetyl-CoA(4-) + ATP + bicarbonate  (intracellular)
   Genes: MSED_RS00770 [Msed_0147] or MSED_RS00775 [Msed_0148] or MSED_RS06965 [Msed_1375]

Genes: MSED_RS00770, MSED_RS00775, MSED_RS06965

Subsystem: Tetracycline biosynthesis